One subsystem of Pseudomonas_E_qingdaonensis_S5_bc5__testmultiplegenomes.RAST.fbamodel (TheMEMOLab/SalmonMicrobialGenomeAtlas_SMGA), a genome-scale metabolic model of an organism or community that the file does not name: 14 reactions and 13 genes.
The model file names no subsystems; reactions are grouped by the subsystem or pathway that their identifiers have in BiGG, VMH, KEGG or MetaCyc, so a group may be only a fragment of its pathway.

reaction | equation | compartment | EC | gene rule | PMID
ATP:pantothenate 4'-phosphotransferase | ATP + PAN → ADP + H+ + 4-phosphopantothenate | cytosol_0 | 2.7.1.33 | Pseudomonas_E_qingdaonensis_S5_bc5__testmultiplegenomes.RAST.CDS.4567 | -
4 Phosphopantothenate L cysteine ligase | CTP + L-Cysteine + 4-phosphopantothenate → PPi + CMP + 2 H+ + (R)-4'-Phosphopantothenoyl-L-cysteine | cytosol_0 | 6.3.2.5 | Pseudomonas_E_qingdaonensis_S5_bc5__testmultiplegenomes.RAST.CDS.5040 | -
N-[(R)-4'-Phosphopantothenoyl]-L-cysteine carboxy-lyase | H+ + (R)-4'-Phosphopantothenoyl-L-cysteine → CO2 + Phosphopantetheine | cytosol_0 | 4.1.1.36 | Pseudomonas_E_qingdaonensis_S5_bc5__testmultiplegenomes.RAST.CDS.5040 | -
ATP:pantetheine-4'-phosphate adenylyltransferase | ATP + Phosphopantetheine → PPi + Dephospho-CoA | cytosol_0 | 2.7.7.3 | Pseudomonas_E_qingdaonensis_S5_bc5__testmultiplegenomes.RAST.CDS.4836 | -
ATP:dephospho-CoA 3'-phosphotransferase | ATP + Dephospho-CoA → ADP + CoA + H+ | cytosol_0 | 2.7.1.24 | Pseudomonas_E_qingdaonensis_S5_bc5__testmultiplegenomes.RAST.CDS.4186 | -
4 Phosphopantothenate L cysteine ligase | ATP + L-Cysteine + 4-phosphopantothenate → PPi + AMP + 2 H+ + (R)-4'-Phosphopantothenoyl-L-cysteine | cytosol_0 | 6.3.2.5, 6.3.2.51 | Pseudomonas_E_qingdaonensis_S5_bc5__testmultiplegenomes.RAST.CDS.5040 | -
ATP:pantothenate 4'-phosphotransferase | ATP + N-Pantothenoylcysteine → ADP + H+ + (R)-4'-Phosphopantothenoyl-L-cysteine | cytosol_0 | 2.7.1.33 | Pseudomonas_E_qingdaonensis_S5_bc5__testmultiplegenomes.RAST.CDS.4567 | -
Pantoate NADP plus 2 oxidoreductase | NADP + Pantoate ⇌ NADPH + H+ + 2-Dehydropantoate | cytosol_0 | 1.1.1.169 | Pseudomonas_E_qingdaonensis_S5_bc5__testmultiplegenomes.RAST.CDS.3996 | -
5 10 Methylenetetrahydrofolate 3 methyl 2 oxobutanoate hydroxymethyltransferase | H2O + 3-Methyl-2-oxobutanoate + 5-10-Methylenetetrahydrofolate ⇌ Tetrahydrofolate + 2-Dehydropantoate | cytosol_0 | 2.1.2.11 | Pseudomonas_E_qingdaonensis_S5_bc5__testmultiplegenomes.RAST.CDS.4249 or Pseudomonas_E_qingdaonensis_S5_bc5__testmultiplegenomes.RAST.CDS.4644 or Pseudomonas_E_qingdaonensis_S5_bc5__testmultiplegenomes.RAST.CDS.4250 | -
ATP:pantothenate 4'-phosphotransferase | ATP + Pantetheine → ADP + H+ + Phosphopantetheine | cytosol_0 | 2.7.1.33, 2.7.1.34 | Pseudomonas_E_qingdaonensis_S5_bc5__testmultiplegenomes.RAST.CDS.4567 | -
2,3-Dihydroxy-3-methylbutanoate:NADP+ oxidoreductase (isomerizing) | NADPH + H+ + ALCTT ⇌ NADP + 2,3-Dihydroxy-isovalerate | cytosol_0 | 1.1.1.86 | Pseudomonas_E_qingdaonensis_S5_bc5__testmultiplegenomes.RAST.CDS.4221 | -
2,3-Dihydroxy-3-methylbutanoate hydro-lyase | 2,3-Dihydroxy-isovalerate → H2O + 3-Methyl-2-oxobutanoate | cytosol_0 | 4.2.1.9 | Pseudomonas_E_qingdaonensis_S5_bc5__testmultiplegenomes.RAST.CDS.4846 or Pseudomonas_E_qingdaonensis_S5_bc5__testmultiplegenomes.RAST.CDS.4847 | -
[Acyl-carrier-protein] 4'-pantetheine-phosphohydrolase | H2O + ACP → 2 H+ + Phosphopantetheine + apo-ACP | cytosol_0 | 3.1.4.14 | Pseudomonas_E_qingdaonensis_S5_bc5__testmultiplegenomes.RAST.CDS.3955 | -
CoA:apo-[acyl-carrier-protein] pantetheinephosphotransferase | CoA + apo-ACP ⇌ Adenosine 3-5-bisphosphate + ACP | cytosol_0 | 2.7.8.-, 2.7.8.7 | Pseudomonas_E_qingdaonensis_S5_bc5__testmultiplegenomes.RAST.CDS.3637 | -

Genes: Pseudomonas_E_qingdaonensis_S5_bc5__testmultiplegenomes.RAST.CDS.5040, Pseudomonas_E_qingdaonensis_S5_bc5__testmultiplegenomes.RAST.CDS.4846, Pseudomonas_E_qingdaonensis_S5_bc5__testmultiplegenomes.RAST.CDS.4847, Pseudomonas_E_qingdaonensis_S5_bc5__testmultiplegenomes.RAST.CDS.4186, Pseudomonas_E_qingdaonensis_S5_bc5__testmultiplegenomes.RAST.CDS.4836, Pseudomonas_E_qingdaonensis_S5_bc5__testmultiplegenomes.RAST.CDS.3955, Pseudomonas_E_qingdaonensis_S5_bc5__testmultiplegenomes.RAST.CDS.3637, Pseudomonas_E_qingdaonensis_S5_bc5__testmultiplegenomes.RAST.CDS.4567, Pseudomonas_E_qingdaonensis_S5_bc5__testmultiplegenomes.RAST.CDS.3996, Pseudomonas_E_qingdaonensis_S5_bc5__testmultiplegenomes.RAST.CDS.4249, Pseudomonas_E_qingdaonensis_S5_bc5__testmultiplegenomes.RAST.CDS.4644, Pseudomonas_E_qingdaonensis_S5_bc5__testmultiplegenomes.RAST.CDS.4250, Pseudomonas_E_qingdaonensis_S5_bc5__testmultiplegenomes.RAST.CDS.4221

Subsystem: Pantothenate and CoA biosynthesis